beta-Lactam resistance - Chlamydia trachomatis B/Jali20/OT
KEGG pathway ctj01501
Organism: Chlamydia trachomatis B/Jali20/OT (Prokaryotes > Bacteria > Chlamydiota > Chlamydia)
Derived from the reference map by orthology, which does not show that the pathway is active here.
Class: Human Diseases > Drug resistance: antimicrobial

The beta-lactam antibiotics are the most widely used group of antibiotics, which exert their effect by interfering with the structural crosslinking of peptidoglycans in bacterial cell walls. Over the past decades, a rapid increase in the number of beta-lactam-resistant clinical isolates is observed. Bacterial resistance to beta-lactam antibiotics can be achieved by any of the following strategies: producing inactivating enzymes called beta-lactamases, altering the beta-lactam targets of penicillin-binding proteins (PBPs), reducing transport of beta-lactams into the periplasmic space via changes in porins, and using the mechanisms for exclusion of beta-lactams by way of efflux pumps. Resistance may result from intrinsic properties of organisms, through gene mutations, and through plasmid- and transposon-specified genes.

## Interactions and regulation (reference wiring, genes placed by orthology)
* beta-Lactam antibiotics inhibits pbp.
* beta-Lactam antibiotics indirectly activates oppA3 group (oppA3, oppB, oppC, oppF, oppD).

## Genes
* oppA3 (JALI_1921): oligopeptide transport system binding protein [K15580]
* oppB (JALI_1931): oligopeptide transport system membrane permease [K15581]
* oppC (JALI_1941): oligopeptide transport system membrane permease [K15582]
* oppF (JALI_1961): oligopeptide transport system ATP-binding protein [K15583]
* oppD (JALI_1951): oligopeptide transport system ATP-binding protein [K10823]
* pbp (JALI_2651): penicillin-binding protein [K03587; EC 3.4.16.4]
